One subsystem of iCTH669 (maranasgroup/ctRBA), a genome-scale metabolic model of an organism or community that the file does not name: 4 reactions and 5 genes.
The model file names no subsystems; reactions are grouped by the subsystem or pathway that their identifiers have in BiGG, VMH, KEGG or MetaCyc, so a group may be only a fragment of its pathway.

1. 2-C-methyl-D-erythritol 2,4-cyclodiphosphate synthase, EC 4.6.1.12
   2 phospho 4 cytidine5 diphospho 2 C methyl D erythritol c -> 2 C methyl D erythritol2 4 cyclodiphosphate c + CMP_c  (cytosol)
   Genes: GenBank_2C__methyl__D__erythritol_2,4__cyclodiphosphate_synthase_Clo1313_0497 or GenBank_Pectate_lyase/Amb_allergen_Clo1313_0501

2. 1-deoxy-D-xylulose-5-phosphate reductoisomerase, EC 1.1.1.267
   1 deoxy D xylulose5 phosphate c + H plus c + NADPH_c -> 2 C methyl D erythritol4 phosphate c + NADP_c  (cytosol)
   Genes: GenBank_1__deoxy__D__xylulose_5__phosphate_reductoisomerase_Clo1313_1216

3. 2-C-methyl-D-erythritol 4-phosphate cytidylyltransferase, EC 2.7.7.60
   2 C methyl D erythritol4 phosphate c + CTP_c + H plus c -> 4 cytidine5 diphospho 2 C methyl D erythritol c + PPi_c  (cytosol)
   Genes: GenBank_2__C__methyl__D__erythritol_4__phosphate_cytidylyltransferase_Clo1313_0492

4. Dimethylallyl-diphosphate synthase, EC 1.17.1.2
   1 Hydroxy 2 methyl 2 butenyl 4 diphosphate c + NADPH_c + H plus c -> DMAPP_c + H2O_c + NADP_c  (cytosol)
   Genes: GenBank_hydroxymethylbutenyl_pyrophosphate_reductase_Clo1313_1510

Genes: GenBank_2__C__methyl__D__erythritol_4__phosphate_cytidylyltransferase_Clo1313_0492, GenBank_2C__methyl__D__erythritol_2,4__cyclodiphosphate_synthase_Clo1313_0497, GenBank_Pectate_lyase/Amb_allergen_Clo1313_0501, GenBank_1__deoxy__D__xylulose_5__phosphate_reductoisomerase_Clo1313_1216, GenBank_hydroxymethylbutenyl_pyrophosphate_reductase_Clo1313_1510

Subsystem: Biosynthesis of steroids